# Quorum sensing - Thermus thermophilus JL-18
KEGG pathway ttl02024
Organism: Thermus thermophilus JL-18 (Prokaryotes > Bacteria > Deinococcota > Thermus)
Genes are placed on KEGG's reference pathway by orthology. The organism may not use every step.
Class: Cellular Processes > Cellular community - prokaryotes

## Interactions and regulation (reference wiring, genes placed by orthology)
* Key: -> activation, -| inhibition, => induced expression, =| repressed expression, --- binding, -+- dissociation, ..> indirect effect, -/- lost interaction, ... state change.
* TtJL18_0494 [luxS] is linked to R-THMF (relation type not given)

## Genes
* TtJL18_0494: LuxS protein involved in autoinducer AI2 synthesis [K07173; EC 4.4.1.21]
* TtJL18_1942: anthranilate synthase component I [K01657; EC 4.1.3.27]
* TtJL18_1941: glutamine amidotransferase of anthranilate synthase or aminodeoxychorismate synthase [K01658; EC 4.1.3.27]
* TtJL18_0623: ABC-type spermidine/putrescine transport system, ATPase component [K02052]
* TtJL18_0718: ABC-type branched-chain amino acid transport system, periplasmic component [K01999]
* TtJL18_1372: ABC-type branched-chain amino acid transport system, periplasmic component [K01999]
* TtJL18_1486: ABC-type branched-chain amino acid transport system, periplasmic component [K01999]
* TtJL18_1630: ABC-type branched-chain amino acid transport system, periplasmic component [K01999]
* TtJL18_1089: ABC-type branched-chain amino acid transport system, periplasmic component [K01999]
* TtJL18_2186: ABC-type branched-chain amino acid transport system, periplasmic component [K01999]
* TtJL18_2189: ABC-type branched-chain amino acid transport system, periplasmic component [K01999]
* TtJL18_0717: branched-chain amino acid ABC-type transport system, permease component [K01997]
* TtJL18_1373: branched-chain amino acid ABC-type transport system, permease component [K01997]
* TtJL18_2190: branched-chain amino acid ABC-type transport system, permease component [K01997]
* TtJL18_1487: branched-chain amino acid ABC-type transport system, permease component [K01997]
* TtJL18_1632: branched-chain amino acid ABC-type transport system, permease component [K01997]
* TtJL18_1088: branched-chain amino acid ABC-type transport system, permease component [K01997]
* TtJL18_2185: branched-chain amino acid ABC-type transport system, permease component [K01997]
* TtJL18_1087: ABC-type branched-chain amino acid transport systems, ATPase component [K01995, K01998]
* TtJL18_2184: ABC-type branched-chain amino acid transport system, permease component [K01998]
* TtJL18_1374: ABC-type branched-chain amino acid transport system, permease component [K01998]
* TtJL18_2191: ABC-type branched-chain amino acid transport system, permease component [K01998]
* TtJL18_1491: ABC-type branched-chain amino acid transport system, permease component [K01998]
* TtJL18_0716: ABC-type branched-chain amino acid transport system, permease component [K01998]
* TtJL18_1631: ABC-type branched-chain amino acid transport system, permease component [K01998]
* TtJL18_0715: ABC-type branched-chain amino acid transport systems, ATPase component [K01995]
* TtJL18_1375: ABC-type branched-chain amino acid transport systems, ATPase component [K01995]
* TtJL18_2193: ABC-type branched-chain amino acid transport systems, ATPase component [K01995]
* TtJL18_1489: ABC-type branched-chain amino acid transport systems, ATPase component [K01995]
* TtJL18_1634: ABC-type branched-chain amino acid transport systems, ATPase component [K01995]
* TtJL18_2183: ABC-type branched-chain amino acid transport systems, ATPase component [K01995]
* TtJL18_1086: ABC-type branched-chain amino acid transport systems, ATPase component [K01996]
* TtJL18_2182: ABC-type branched-chain amino acid transport systems, ATPase component [K01996]
* TtJL18_1376: ABC-type branched-chain amino acid transport systems, ATPase component [K01996]
* TtJL18_2194: ABC-type branched-chain amino acid transport systems, ATPase component [K01996]
* TtJL18_1488: ABC-type branched-chain amino acid transport systems, ATPase component [K01996]
* TtJL18_0714: ABC-type branched-chain amino acid transport systems, ATPase component [K01996]
* TtJL18_1629: ABC-type branched-chain amino acid transport systems, ATPase component [K01996]
* TtJL18_2101: Zn-dependent hydrolase, glyoxylase [K13075; EC 3.1.1.81]
* TtJL18_2192: acyl-CoA synthetase (AMP-forming)/AMP-acid ligase II [K01897; EC 6.2.1.3]
* TtJL18_1490: AMP-forming long-chain acyl-CoA synthetase [K01897; EC 6.2.1.3]
* TtJL18_1633: AMP-forming long-chain acyl-CoA synthetase [K01897; EC 6.2.1.3]
* TtJL18_0584: acyl-CoA synthetase (AMP-forming)/AMP-acid ligase II [K01897; EC 6.2.1.3]
* TtJL18_0617: acyl-CoA synthetase (AMP-forming)/AMP-acid ligase II [K01897; EC 6.2.1.3]
* TtJL18_0610: cAMP-binding protein [K10914]
* TtJL18_0476: cAMP-binding protein [K10914]
* TtJL18_0996: riboflavin biosynthesis protein RibD [K11752; EC 3.5.4.26, 1.1.1.193]
* TtJL18_2425: hypothetical protein [K09936]
* TtJL18_0713: ABC-type dipeptide transport system, periplasmic component [K02035]
* TtJL18_0411: ABC-type dipeptide transport system, periplasmic component [K02035]
* TtJL18_1613: ABC-type dipeptide transport system, periplasmic component [K02035]
* TtJL18_2076: ABC-type dipeptide transport system, periplasmic component [K02035]
* TtJL18_0712: ABC-type dipeptide/oligopeptide/nickel transport system, permease component [K02033]
* TtJL18_1612: ABC-type dipeptide/oligopeptide/nickel transport system, permease component [K02033]
* TtJL18_2075: ABC-type dipeptide/oligopeptide/nickel transport system, permease component [K02033]
* TtJL18_0412: ABC-type dipeptide/oligopeptide/nickel transport system, permease component [K02033]
* TtJL18_0413: ABC-type dipeptide/oligopeptide/nickel transport system, permease component [K02034]
* TtJL18_1611: ABC-type dipeptide/oligopeptide/nickel transport system, permease component [K02034]
* TtJL18_2074: ABC-type dipeptide/oligopeptide/nickel transport system, permease component [K02034]
* TtJL18_0711: ABC-type dipeptide/oligopeptide/nickel transport system, permease component [K02034]
* TtJL18_1610: oligopeptide/dipeptide ABC transporter, ATP-binding protein [K02031]
* TtJL18_1609: oligopeptide/dipeptide ABC transporter, ATP-binding protein [K02032]
* TtJL18_1637: membrane protein insertase, YidC/Oxa1 family, C-terminal domain protein [K03217]
* TtJL18_1365: protein-export membrane protein, SecD/SecF family [K12257]
* TtJL18_0146: preprotein translocase, SecE subunit [K03073]
* TtJL18_0259: protein translocase, SecG subunit [K03075]
* TtJL18_0373: preprotein translocase, SecY subunit [K03076]
* TtJL18_0797: preprotein translocase, SecA subunit [K03070; EC 7.4.2.8]
* TtJL18_1644: signal recognition particle-docking protein FtsY [K03110]
* TtJL18_1023: signal recognition particle protein [K03106; EC 3.6.5.4]
